KBase model GCF_000724625.1: Glycine, serine and threonine metabolism
Organism: Fimbriimonas ginsengisoli Gsoil 348
19 reactions and 24 genes.
The model file names no subsystems; reactions are grouped by the subsystem or pathway that their identifiers have in BiGG, VMH, KEGG or MetaCyc, so a group may be only a fragment of its pathway.

1. ATP:L-aspartate 4-phosphotransferase, EC 2.7.2.4
   ATP + L-Aspartate <=> ADP + 4-Phospho-L-aspartate  (cytosol)
   Genes: OP10G_RS16435

2. L-Aspartate-4-semialdehyde:NADP+ oxidoreductase (phosphorylating), EC 1.2.1.11
   NADPH + H+ + 4-Phospho-L-aspartate => NADP + Phosphate + L-Aspartate4-semialdehyde  (cytosol)
   Genes: OP10G_RS02450

3. L-Homoserine:NAD+ oxidoreductase, EC 1.1.1.3
   NAD + L-Homoserine <=> NADH + H+ + L-Aspartate4-semialdehyde  (cytosol)
   Genes: OP10G_RS23645

4. L-Homoserine:NADP+ oxidoreductase, EC 1.1.1.3
   NADP + L-Homoserine <=> NADPH + H+ + L-Aspartate4-semialdehyde  (cytosol)
   Genes: OP10G_RS23645

5. ATP:(R)-glycerate 3-phosphotransferase, EC 2.7.1.31
   ATP + Glycerate <=> ADP + H+ + 3-Phosphoglycerate  (cytosol)
   Genes: OP10G_RS18070

6. 3-Phospho-D-glycerate:NAD+ 2-oxidoreductase, EC 1.1.1.95
   NAD + 3-Phosphoglycerate <=> NADH + H+ + 3-Phosphonooxypyruvate  (cytosol)
   Genes: OP10G_RS05070 and OP10G_RS02865 and OP10G_RS13020

7. 3-Phosphoserine:2-oxoglutarate aminotransferase, EC 2.6.1.52
   2-Oxoglutarate + phosphoserine <=> L-Glutamate + 3-Phosphonooxypyruvate  (cytosol)
   Genes: OP10G_RS14480

8. ATP:L-homoserine O-phosphotransferase, EC 2.7.1.39
   ATP + L-Homoserine <=> ADP + H+ + O-Phospho-L-homoserine  (cytosol)
   Genes: OP10G_RS09235 and OP10G_RS02245

9. O-phospho-L-homoserine phosphate-lyase (adding water;L-threonine-forming), EC 4.2.3.1, 4.2.99.2
   H2O + O-Phospho-L-homoserine => Phosphate + L-Threonine  (cytosol)
   Genes: OP10G_RS12880 and OP10G_RS02240

10. L-threonine ammonia-lyase (2-oxobutanoate-forming), EC 4.3.1.19
   L-Threonine => NH3 + 2-Oxobutyrate  (cytosol)
   Genes: OP10G_RS19860 or OP10G_RS01065

11. L-Threonine:NAD+ oxidoreductase, EC 1.1.1.103
   NAD + L-Threonine <=> NADH + H+ + L-2-Amino-acetoacetate  (cytosol)
   Genes: OP10G_RS15625

12. Acetyl-CoA:glycine C-acetyltransferase, EC 2.3.1.29
   Acetyl-CoA + Glycine <=> CoA + L-2-Amino-acetoacetate  (cytosol)
   Genes: OP10G_RS01100

13. L-threonine acetaldehyde-lyase (glycine-forming), EC 4.1.2.5
   L-Threonine <=> Glycine + Acetaldehyde  (cytosol)
   Genes: OP10G_RS17955

14. 5,10-Methylenetetrahydrofolate:glycine hydroxymethyltransferase, EC 2.1.2.1
   H2O + Glycine + 5-10-Methylenetetrahydrofolate <=> L-Serine + Tetrahydrofolate  (cytosol)
   Genes: OP10G_RS19030

15. L-serine hydro-lyase [adding 1-C-(indol-3-yl)glycerol 3-phosphate; L-tryptophan and glyceraldehyde-3-phosphate-forming], EC 4.2.1.20
   L-Serine + Indoleglycerol phosphate => H2O + L-Tryptophan + Glyceraldehyde3-phosphate  (cytosol)
   Genes: OP10G_RS18765 and OP10G_RS00200

16. S-aminomethyldihydrolipoylprotein:(6S)-tetrahydrofolate aminomethyltransferase (ammonia-forming), EC 2.1.2.10
   Tetrahydrofolate + S-Aminomethyldihydrolipoylprotein => NH3 + 5-10-Methylenetetrahydrofolate + Dihydrolipolprotein  (cytosol)
   Genes: OP10G_RS01245 and OP10G_RS20035

17. dihydrolipoylprotein:NAD+ oxidoreductase, EC 1.8.1.4
   NAD + Dihydrolipolprotein <=> NADH + H+ + Lipoylprotein  (cytosol)
   Genes: OP10G_RS20035 or (OP10G_RS20030 and OP10G_RS20035)

18. glycine:lipoylprotein oxidoreductase (decarboxylating and acceptor-aminomethylating), EC 1.4.4.2
   Glycine + H+ + Lipoylprotein => CO2 + S-Aminomethyldihydrolipoylprotein  (cytosol)
   Genes: OP10G_RS20030

19. L-cystathionine cysteine-lyase (deaminating; 2-oxobutanoate-forming), EC 4.4.1.1
   H2O + Cystathionine => NH3 + L-Cysteine + 2-Oxobutyrate  (cytosol)
   Genes: OP10G_RS18090